One subsystem of Mycoplasmoidaceae_MAG_01_testmultiplegenomes (TheMEMOLab/SalmonMicrobialGenomeAtlas_SMGA), a genome-scale metabolic model of an organism or community that the file does not name: 19 reactions.

- 2-Octaprenyl-3-methyl-6-methoxy-1,4-benzoquinone + NADPH + O2 → H2O + NADP+ + 2-Octaprenyl-3-methyl-5-hydroxy-6-methoxy-1,4-benzoquinone in the cytosol. oxidoreductase, no gene assigned.
- S-Adenosyl-L-methionine + 2-Octaprenyl-3-methyl-5-hydroxy-6-methoxy-1,4-benzoquinone ⇌ S-Adenosyl-L-homocysteine + Ubiquinone-8 in the cytosol. 3-demethylubiquinone-9 3-o-methyltransferase, no gene assigned.
- 2-Demethylmenaquinone 8 + S-Adenosyl-L-methionine → S-Adenosyl-L-homocysteine + H+ + Menaquinone 8 in the cytosol. S-adenosylmethione:2-demthylmenaquinone methyltransferase (menaquinone 8), no gene assigned.
- 4-hydroxybenzoate + all-trans-Octaprenyl diphosphate → 3-Octaprenyl-4-hydroxybenzoate + Diphosphate in the cytosol. Hydroxybenzoate octaprenyltransferase (EC 2.5.1.39), no gene assigned.
- 3-Octaprenyl-4-hydroxybenzoate + H+ → 2-Octaprenylphenol + CO2 in the cytosol. Octaprenyl-hydroxybenzoate decarboxylase (EC 4.1.1.98), no gene assigned.
- 2-Octaprenylphenol + 0.5 O2 → 2-Octaprenyl-6-hydroxyphenol in the cytosol. 2-Octaprenylphenol hydroxylase, no gene assigned.
- 2-Octaprenyl-6-hydroxyphenol + S-Adenosyl-L-methionine → 2-Octaprenyl-6-methoxyphenol + S-Adenosyl-L-homocysteine + H+ in the cytosol. 2-octaprenyl-6-hydroxyphenol methylase (EC 2.1.1.222), no gene assigned.
- 2-Octaprenyl-6-methoxyphenol + O2 → 2-Octaprenyl-6-methoxy-1,4-benzoquinone + H2O in the cytosol. 2-octaprenyl-6-methoxyphenol hydroxylase, no gene assigned.
- 2-Octaprenyl-6-methoxyphenol + 2 ATP + 3 H2O + NAD+ → 2-Octaprenyl-6-methoxy-1,4-benzoquinol + 2 ADP + 3 H+ + NADH + 2 phosphate in the cytosol. 2-octaprenyl-6-methoxyphenol hydroxylase (anaerobic), no gene assigned.
- 2-Octaprenyl-6-methoxy-1,4-benzoquinol + S-Adenosyl-L-methionine → 2-Octaprenyl-3-methyl-6-methoxy- 1,4-benzoquinol + S-Adenosyl-L-homocysteine + H+ in the cytosol. 2-Octaprenyl-6-methoxy-benzoquinol methylase (EC 2.1.1.201), no gene assigned.
- 2-Octaprenyl-3-methyl-6-methoxy- 1,4-benzoquinol + 2 ATP + 3 H2O + NAD+ → 2-Octaprenyl-3-methyl-5-hydroxy-6-methoxy-1,4-benzoquinol + 2 ADP + 3 H+ + NADH + 2 phosphate in the cytosol. 2-Octaprenyl-3-methyl-6-methoxy-1,4-benzoquinol hydroxylase (anaerobic), no gene assigned.
- 2-Octaprenyl-3-methyl-5-hydroxy-6-methoxy-1,4-benzoquinol + S-Adenosyl-L-methionine → S-Adenosyl-L-homocysteine + H+ + Ubiquinol-8 in the cytosol. 3-Dimethylubiquinonol 3-methyltransferase (EC 2.1.1.64), no gene assigned.
- 2-Octaprenylphenol + 2 ATP + 3 H2O + NAD+ → 2-Octaprenyl-6-hydroxyphenol + 2 ADP + 3 H+ + NADH + 2 phosphate in the cytosol. 2-Octaprenylphenol hydroxylase (anaerobic), no gene assigned.
- chorismate ⇌ Isochorismate in the cytosol. isochorismate synthase (EC 5.4.4.2), no gene assigned.
- 2-Oxoglutarate + H+ + Isochorismate ⇌ 2-Succinyl-6-hydroxy-2,4-cyclohexadiene-1-carboxylate + CO2 + Pyruvate in the cytosol. 2 succinyl 6 hydroxy 2 4 cyclohexadiene 1 carboxylate synthase, no gene assigned.
- 2-Succinyl-6-hydroxy-2,4-cyclohexadiene-1-carboxylate → H2O + o-Succinylbenzoate in the cytosol. O-succinylbenzoate-CoA synthase (EC 4.2.1.113), no gene assigned.
- ATP + CoA + o-Succinylbenzoate → AMP + Diphosphate + O-Succinylbenzoyl-CoA in the cytosol. o-succinylbenzoate-CoA ligase (EC 6.2.1.26), no gene assigned.
- O-Succinylbenzoyl-CoA → CoA + 1,4-Dihydroxy-2-naphthoate in the cytosol. naphthoate synthase (EC 4.1.3.36), no gene assigned.
- 1,4-Dihydroxy-2-naphthoate + H+ + all-trans-Octaprenyl diphosphate → 2-Demethylmenaquinol 8 + CO2 + Diphosphate in the cytosol. 1,4-dihydroxy-2-naphthoate octaprenyltransferase (EC 2.5.1.74), no gene assigned.

Subsystem: Ubiquinone and other terpenoid-quinone biosynthesis